AGORA2 Staphylococcus aureus M0769: Nucleotide interconversion
Organism: Staphylococcus aureus M0769
67 reactions and 30 genes.

1. 2,3-Cyclic UMP 3-nucleotidohydrolase, EC 3.1.4.16
   2,3-cyclic UMP(1-) + Water → 3-UMP(2-) + proton  (cytosol)
   Genes: U3C_RS04520 or U3C_RS08645
   MetaNetX MNXR34

2. 2,3-Cyclic CMP 3-nucleotidohydrolase, EC 3.1.4.16
   2,3-Cyclic CMP + Water → 3-cmp + proton  (cytosol)
   Genes: U3C_RS08645 or U3C_RS04520
   MetaNetX MNXR35

3. 2,3-Cyclic AMP 3-nucleotidohydrolase, EC 3.1.4.16
   2,3-Cyclic AMP + Water → 3-AMP(2-) + proton  (cytosol)
   Genes: U3C_RS08645 or U3C_RS04520
   MetaNetX MNXR36

4. 2,3-Cyclic GMP 3-nucleotidohydrolase, EC 3.1.4.16
   2,3-Cyclic GMP + Water → 3-GMP + proton  (cytosol)
   Genes: U3C_RS04520 or U3C_RS08645
   MetaNetX MNXR37

5. Adenylate Kinase, EC 2.7.4.3
   AMP + ATP ⇌ 2 ADP  (cytosol)
   Genes: 1158695.3.2139_17.peg
   Rhea 12976; KEGG R00127; MetaNetX MNXR95450

6. adenylate kinase (Inorganic triphosphate), EC 2.7.4.3
   AMP + triphosphate(5-) ⇌ ADP + Diphosphate  (cytosol)
   Genes: U3C_RS14925
   MetaNetX MNXR480

7. Adentylate Kinase (GTP), EC 2.7.4.10, 2.7.4.4
   AMP + GTP ⇌ ADP + GDP  (cytosol)
   Genes: 1158695.3.2139_17.peg
   MetaNetX MNXR95452

8. Adenylate Cyclase, EC 4.6.1.1
   ATP → 3,5-cyclic AMP(1-) + Diphosphate  (cytosol)
   Genes: U3C_RS08545 or U3C_RS08545
   Rhea 15392; KEGG R00089; MetaNetX MNXR95444

9. ADPribose Diphosphatase, EC 3.6.1.13
   ADPribose + Water → AMP + 2 proton + alpha-D-Ribose 5-phosphate  (cytosol)
   Genes: U3C_RS10985
   MetaNetX MNXR95480

10. 3, 5-Bisphosphate Nucleotidase, EC 3.1.3.7, 3.1.3.97
   Water + adenosine 3,5-bismonophosphate(4-) → AMP + hydrogenphosphate  (cytosol)
   Rhea 10043; KEGG R00188; MetaNetX MNXR96321

11. ATPcytidine 5-Phosphotransferase, EC 2.7.1.213, 2.7.1.48
   ATP + Cytidine → ADP + CMP + proton  (cytosol)
   Genes: U3C_RS11530
   Rhea 24677; KEGG R00513; MetaNetX MNXR97041

12. cytidine kinase (GTP), EC 2.7.1.213, 2.7.1.48
   Cytidine + GTP → CMP + GDP + proton  (cytosol)
   Genes: U3C_RS11530
   Rhea 28165; KEGG R00517; MetaNetX MNXR97042

13. Cytidylate Kinase (CMP), EC 2.7.4.14, 2.7.4.25
   ATP + CMP ⇌ ADP + CDP  (cytosol)
   Genes: U3C_RS10875
   Rhea 11603; KEGG R00512; MetaNetX MNXR97047

14. adenylate kinase (CTP)
   AMP + CTP ⇌ ADP + CDP  (cytosol)
   Genes: 1158695.3.2139_17.peg

15. Nucleoside-Diphosphate Kinase (ATP:CDP), EC 2.7.4.6
   ATP + CDP ⇌ ADP + CTP  (cytosol)
   Genes: U3C_RS10835
   Rhea 25240; KEGG R00570; MetaNetX MNXR101936

16. ribonucleoside-triphosphate reductase (CTP), EC 1.17.4.2
   CTP + Reduced thioredoxin → dCTP + Water + Oxidized thioredoxin  (cytosol)
   Genes: U3C_RS16830
   KEGG R02022; MetaNetX MNXR104076

17. adenylate kinase (dCTP)
   AMP + dCTP ⇌ ADP + dCDP  (cytosol)
   Genes: 1158695.3.2139_17.peg

18. Cytidylate Kinase (dCMP), EC 2.7.4.13, 2.7.4.14, 2.7.4.25
   ATP + dCMP ⇌ ADP + dCDP  (cytosol)
   Genes: U3C_RS10875
   Rhea 25097; KEGG R01665; MetaNetX MNXR97053

19. Nucleoside-Diphosphate Kinase (ATP:dCDP), EC 2.7.4.6
   ATP + dCDP ⇌ ADP + dCTP  (cytosol)
   Genes: U3C_RS10835
   Rhea 27681; KEGG R02326; MetaNetX MNXR101939

20. Ribonucleoside-Diphosphate Reductase (CDP), EC 1.17.4.1
   CDP + Reduced thioredoxin → dCDP + Water + Oxidized thioredoxin  (cytosol)
   Genes: U3C_RS07425 and U3C_RS07430 and U3C_RS07420
   KEGG R02024; MetaNetX MNXR104064

21. Deoxyuridine Kinase (ATP:Deoxyuridine), EC 2.7.1.145, 2.7.1.21
   ATP + Deoxyuridine → ADP + dUMP + proton  (cytosol)
   Genes: U3C_RS14385
   Rhea 28209; KEGG R02099; MetaNetX MNXR97817

22. Thymidylate Synthase, EC 2.1.1.45
   dUMP + 5,10-Methylenetetrahydrofolate → 7,8-Dihydrofolate + dTMP  (cytosol)
   Genes: 1158695.3.1303_20.peg
   KEGG R02101; MetaNetX MNXR104889

23. DTMP Kinase, EC 2.7.4.12, 2.7.4.13, 2.7.4.9
   ATP + dTMP → ADP + dTDP  (cytosol)
   Genes: U3C_RS06035
   Rhea 13520; KEGG R02094; MetaNetX MNXR97804

24. adenylate kinase (dTTP)
   AMP + dTTP ⇌ ADP + dTDP  (cytosol)
   Genes: 1158695.3.2139_17.peg

25. Nucleoside-Diphosphate Kinase (ATP:dTDP), EC 2.7.4.6
   ATP + dTDP ⇌ ADP + dTTP  (cytosol)
   Genes: U3C_RS10835
   Rhea 27685; KEGG R02093; MetaNetX MNXR101937

26. Deoxyuridine Phosphorylase, EC 2.4.2.1, 2.4.2.2, 2.4.2.3, 2.4.2.4
   Deoxyuridine + hydrogenphosphate ⇌ 2-Deoxy-D-ribose 1-phosphate + uracil  (cytosol)
   Genes: (U3C_RS14480 or U3C_RS04475) or U3C_RS14470
   Rhea 22827; KEGG R02484; MetaNetX MNXR97818

27. Inosine hydrolase, EC 3.2.2.8
   Water + Inosine → Hypoxanthine + D-ribose  (cytosol)
   Genes: U3C_RS04995
   MetaNetX MNXR69281

28. Nucleoside-Diphosphate Kinase (ATP:GDP), EC 2.7.4.6
   ATP + GDP ⇌ ADP + GTP  (cytosol)
   Genes: U3C_RS10835
   Rhea 27689; KEGG R00330; MetaNetX MNXR96119

29. Nucleoside-Diphosphate Kinase (ATP:UDP), EC 2.7.4.6
   ATP + UDP ⇌ ADP + UTP  (cytosol)
   Genes: 1158695.3.1345_16.peg
   Rhea 25101; KEGG R00156; MetaNetX MNXR101935

30. CTP Synthase (NH3), EC 6.3.4.2
   ATP + Ammonium + UTP → ADP + CTP + 2 proton + hydrogenphosphate  (cytosol)
   Genes: U3C_RS14425
   Rhea 16600; KEGG R00571; MetaNetX MNXR96944

31. UTPcytidine 5-phosphotransferase, EC 2.7.1.48
   Cytidine + UTP → CMP + proton + UDP  (cytosol)
   Genes: U3C_RS11530
   MetaNetX MNXR73672

32. ribonucleoside-triphosphate reductase (UTP), EC 1.17.4.2
   Reduced thioredoxin + UTP → dUTP + Water + Oxidized thioredoxin  (cytosol)
   Genes: U3C_RS16830
   KEGG R02023; MetaNetX MNXR104079

33. adenylate kinase (dUTP)
   AMP + dUTP ⇌ ADP + dUDP  (cytosol)
   Genes: 1158695.3.2139_17.peg

34. Nucleoside-Diphosphate Kinase (ATP:dUDP), EC 2.7.4.6
   ATP + dUDP ⇌ ADP + dUTP  (cytosol)
   Genes: U3C_RS10835
   Rhea 28585; KEGG R02331; MetaNetX MNXR101938

35. Uridine triphosphate:AMP phosphotransferase, EC 2.7.4.10
   AMP + UTP ⇌ ADP + UDP  (cytosol)
   Genes: 1158695.3.2139_17.peg
   MetaNetX MNXR73615

36. 5-Nucleotidase (AMP), EC 3.1.3.5
   AMP + Water → Adenosine + hydrogenphosphate  (cytosol)
   Genes: U3C_RS17430
   Rhea 29378; KEGG R00183; MetaNetX MNXR102037

37. Purine-Nucleoside Phosphorylase (Adenosine), EC 2.4.2.1
   Adenosine + hydrogenphosphate ⇌ Adenine + alpha-D-Ribose 1-phosphate  (cytosol)
   Genes: U3C_RS14480 or U3C_RS04475
   Rhea 27645; KEGG R01561; MetaNetX MNXR103343

38. Purine-Nucleoside Phosphorylase (Xanthosine), EC 2.4.2.-, 2.4.2.1
   hydrogenphosphate + xanthosine ⇌ alpha-D-Ribose 1-phosphate + Xanthine  (cytosol)
   Genes: U3C_RS14480 or U3C_RS04475
   Rhea 27641; KEGG R02297; MetaNetX MNXR103349

39. Ribonucleoside-Diphosphate Reductase (ADP), EC 1.17.4.1
   ADP + Reduced thioredoxin → dADP + Water + Oxidized thioredoxin  (cytosol)
   Genes: U3C_RS07425 and U3C_RS07430 and U3C_RS07420
   KEGG R02017; MetaNetX MNXR104060

40. adenylate kinase (dATP)
   AMP + dATP ⇌ ADP + dADP  (cytosol)
   Genes: 1158695.3.2139_17.peg

41. guanylate kinase (GMPdATP), EC 2.7.4.8
   dATP + GMP ⇌ dADP + GDP  (cytosol)
   Genes: U3C_RS09560
   MetaNetX MNXR69139

42. Nucleoside-Diphosphate Kinase (ATP:dADP), EC 2.7.4.6
   ATP + dADP ⇌ ADP + dATP  (cytosol)
   Genes: U3C_RS10835
   Rhea 27677; KEGG R01137; MetaNetX MNXR101940

43. ATP:AMP Phosphotransferase Ec:2.7.4.11
   ATP + dAMP(2-) ⇌ ADP + dADP  (cytosol)
   Genes: U3C_RS14925
   MetaNetX MNXR68634

44. Ribonucleoside-Diphosphate Reductase (GDP), EC 1.17.4.1
   GDP + Reduced thioredoxin → dGDP + Water + Oxidized thioredoxin  (cytosol)
   Genes: U3C_RS07420 and U3C_RS07430 and U3C_RS07425
   KEGG R02019; MetaNetX MNXR104062

45. adenylate kinase (dGTP)
   AMP + dGTP ⇌ ADP + dGDP  (cytosol)
   Genes: 1158695.3.2139_17.peg

46. Deoxyguanylate Kinase (dGMP:ATP), EC 2.7.4.12, 2.7.4.13, 2.7.4.8
   ATP + dGMP ⇌ ADP + dGDP  (cytosol)
   Genes: U3C_RS09560
   Rhea 12700; KEGG R02090; MetaNetX MNXR97320

47. Nucleoside-Diphosphate Kinase (ATP:dGDP), EC 2.7.4.6
   ATP + dGDP ⇌ ADP + dGTP  (cytosol)
   Genes: U3C_RS10835
   Rhea 27693; KEGG R01857; MetaNetX MNXR96118

48. Ribonucleoside-Diphosphate Reductase (UDP), EC 1.17.4.1
   Reduced thioredoxin + UDP → dUDP + Water + Oxidized thioredoxin  (cytosol)
   Genes: U3C_RS07425 and U3C_RS07430 and U3C_RS07420
   KEGG R02018; MetaNetX MNXR104066

49. ribonucleoside-triphosphate reductase (ATP), EC 1.17.4.2
   ATP + Reduced thioredoxin → dATP + Water + Oxidized thioredoxin  (cytosol)
   Genes: U3C_RS16830
   KEGG R02014; MetaNetX MNXR104070

50. ribonucleoside-triphosphate reductase (GTP), EC 1.17.4.2
   GTP + Reduced thioredoxin → dGTP + Water + Oxidized thioredoxin  (cytosol)
   Genes: U3C_RS16830
   KEGG R02020; MetaNetX MNXR104073

51. Thymidine Kinase (ATP:Thymidine), EC 2.7.1.145, 2.7.1.21
   ATP + Thymidine → ADP + dTMP + proton  (cytosol)
   Genes: U3C_RS14385
   KEGG R01567; MetaNetX MNXR104885

52. uridylate kinase (UMP), EC 2.7.4.22
   ATP + UMP → ADP + UDP  (cytosol)

53. Adenylosuccinate Synthase, EC 6.3.4.4
   L-aspartate + GTP + IMP → N6-(1,2-Dicarboxyethyl)-AMP + GDP + 2 proton + hydrogenphosphate  (cytosol)
   Genes: 1158695.3.2633.peg
   Rhea 15756; KEGG R01135; MetaNetX MNXR95495

54. ITPcytidine 5-phosphotransferase, EC 2.7.4.14
   Cytidine + ITP(3-) → CMP + proton + IDP(3-)  (cytosol)
   Genes: U3C_RS10875
   MetaNetX MNXR73711

55. Nucleoside-Diphosphate Kinase (ATP:IDP), EC 2.7.4.6
   ATP + IDP(3-) ⇌ ADP + ITP(3-)  (cytosol)
   Genes: U3C_RS10835
   Rhea 30350; KEGG R00722; MetaNetX MNXR101941

56. Deoxyadenosine Kinase, EC 2.7.1.145, 2.7.1.74, 2.7.1.76
   ATP + 2-deoxyadenosine → ADP + dAMP(2-) + proton  (cytosol)
   Genes: (U3C_RS06565 or U3C_RS06570) and (U3C_RS06565 or U3C_RS06570)
   Rhea 23455; KEGG R02089; MetaNetX MNXR97079

57. 5-Nucleotidase (dAMP), EC 3.1.3.5, 3.1.3.89
   dAMP(2-) + Water → 2-deoxyadenosine + hydrogenphosphate  (cytosol)
   Genes: U3C_RS17430
   Rhea 29374; KEGG R02088; MetaNetX MNXR102036

58. Guanylate Kinase (GMP:ATP), EC 2.7.4.8
   ATP + GMP ⇌ ADP + GDP  (cytosol)
   Genes: U3C_RS09560
   Rhea 20783; KEGG R00332; MetaNetX MNXR100144

59. GMP Reductase, EC 1.7.1.7
   GMP + 2 proton + Nicotinamide adenine dinucleotide phosphate - reduced → IMP + Nicotinamide adenine dinucleotide phosphate + Ammonium  (cytosol)
   Genes: 1158695.3.1215.peg
   Rhea 17188; KEGG R01134; MetaNetX MNXR100382

60. IMP Dehydrogenase, EC 1.1.1.205
   Water + IMP + Nicotinamide adenine dinucleotide → proton + Nicotinamide adenine dinucleotide - reduced + Xanthosine 5-phosphate  (cytosol)
   Genes: 1158695.3.336_21.peg
   Rhea 11711; KEGG R01130; MetaNetX MNXR100830

61. GMP Synthase, EC 6.3.5.2
   ATP + L-glutamine + Water + Xanthosine 5-phosphate → AMP + L-glutamate + GMP + 2 proton + Diphosphate  (cytosol)
   Genes: 1158695.3.335_17.peg
   Rhea 11683; KEGG R01231; MetaNetX MNXR100384

62. 5-Nucleotidase (GMP), EC 3.1.3.5
   GMP + Water → Guanosine + hydrogenphosphate  (cytosol)
   Genes: U3C_RS17430
   Rhea 27717; KEGG R01227; MetaNetX MNXR100381

63. Guanosine ribohydrolase, EC 3.2.2.1
   Guanosine + Water → Guanine + D-ribose  (cytosol)
   Genes: U3C_RS04995
   MetaNetX MNXR69180

64. 5-Nucleotidase (XMP), EC 3.1.3.5
   Water + Xanthosine 5-phosphate → hydrogenphosphate + xanthosine  (cytosol)
   Genes: U3C_RS17430
   Rhea 28533; KEGG R02719; MetaNetX MNXR102029

65. Xanthosine hydrolase, EC 3.2.2.8
   Water + xanthosine → D-ribose + Xanthine  (cytosol)
   Genes: U3C_RS04995
   MetaNetX MNXR70077

66. 5-Nucleotidase (dGMP), EC 3.1.3.5, 3.1.3.89
   dGMP + Water → Deoxyguanosine + hydrogenphosphate  (cytosol)
   Genes: U3C_RS17430
   Rhea 29382; KEGG R01968; MetaNetX MNXR102038

67. ATP:Deoxyguanosine 5-Phosphotransferase, EC 2.7.1.113
   ATP + Deoxyguanosine → ADP + dGMP + proton  (cytosol)
   Genes: (U3C_RS06570 or U3C_RS06565) and (U3C_RS06570 or U3C_RS06565)
   MetaNetX MNXR1527